One subsystem of Path2Models BMID000000142094, a genome-scale metabolic model of Bacillus subtilis QB928: 1 reaction and 1 gene.
The model assigns no subsystems; reactions are grouped by the KEGG pathway of their KEGG reaction, so a group may be only a fragment of its pathway. Arrows are two-way because the pipeline did not curate directions.

1. 3-hydroxy-3-(4-methylpent-3-en-1-yl)glutaryl-CoA acetate-lyase (7-methyl-3-oxooct-6-enoyl-CoA-forming), EC 4.1.3.26, 4.1.3.4
   4 H(+) + acetate + 7-methyl-3-oxooct-6-enoyl-CoA OK <=> 4 H(+) + 3-hydroxy-3-(4-methylpent-3-en-1-yl)glutaryl-CoA(5-)  (intracellular)
   Genes: B657_18230

Subsystem: Geraniol degradation